Cardiolipin Biosynthesis CL(i-14:0/a-17:0/a-17:0/a-25:0) (SMP0061523, PW062475)

Organism: Homo sapiens
Category: Disease

Description
Cardiolipin (CL) is an important component of the inner mitochondrial membrane where it constitutes about 20% of the total lipid composition. It is essential for the optimal function of numerous enzymes that are involved in mitochondrial energy metabolism. (Wikipedia) Cardiolipin biosynthesis occurs mainly in the mitochondria, but there also exists an alternative synthesis route for CDP-diacylglycerol that takes place in the endoplasmic reticulum. This second route may supplement this pathway. All membrane-localized enzymes are coloured dark green in the image. First, dihydroxyacetone phosphate (or glycerone phosphate) from glycolysis is used by the cytosolic enzyme glycerol-3-phosphate dehydrogenase [NAD(+)] to synthesize sn-glycerol 3-phosphate. Second, the mitochondrial outer membrane enzyme glycerol-3-phosphate acyltransferase esterifies an acyl-group to the sn-1 position of sn-glycerol 3-phosphate to form 1-acyl-sn-glycerol 3-phosphate (lysophosphatidic acid or LPA). Third, the enzyme 1-acyl-sn-glycerol-3-phosphate acyltransferase converts LPA into phosphatidic acid (PA or 1,2-diacyl-sn-glycerol 3-phosphate) by esterifying an acyl-group to the sn-2 position of the glycerol backbone. PA is then transferred to the inner mitochondrial membrane to continue cardiolipin synthesis. Fourth, magnesium-dependent phosphatidate cytidylyltransferase catalyzes the conversion of PA into CDP-diacylglycerol. Fifth, CDP-diacylglycerol--glycerol-3-phosphate 3-phosphatidyltransferase synthesizes phosphatidylglycerophosphate (PGP). Sixth, phosphatidylglycerophosphatase and protein-tyrosine phosphatase dephosphorylates PGP to form phosphatidylglycerol (PG). Last, cardiolipin synthase catalyzes the synthesis of cardiolipin by transferring a phosphatidyl group from a second CDP-diacylglycerol to PG. It requires a divalent metal cation cofactor. Newly synthesized cardiolipins undergo remodeling, a process carried out by the enzyme tafazzin. A mutated tafazzin gene disrupts this post-synthetic remodeling and causes Barth syndrome (BTHS), an X-linked human disease (PMID: 16973164). BTHS patients seem to lack acyl specificity and consequently, many potential cardiolipin species can exist (PMID: 16226238).

Steps
1. NADH + Dihydroxyacetone phosphate + Hydrogen Ion => NAD + Glycerol 3-phosphate; catalyst: Glycerol-3-phosphate dehydrogenase [NAD(+)], cytoplasmic (GPD1)
2. Isotetradecanoyl-CoA + Glycerol 3-phosphate => Coenzyme A + LPA(i-14:0/0:0); catalyst: Glycerol-3-phosphate acyltransferase 1, mitochondrial (GPAM)
3. LPA(i-14:0/0:0) + Anteisoheptadecanoyl-CoA => Coenzyme A + PA(i-14:0/a-17:0); catalyst: 1-acyl-sn-glycerol-3-phosphate acyltransferase epsilon (AGPAT5)
4. PA(i-14:0/a-17:0) + Cytidine triphosphate => CDP-DG(i-14:0/a-17:0) + Pyrophosphate; catalyst: Phosphatidate cytidylyltransferase 2 (CDS2); EC 2.7.7.41
5. CDP-DG(i-14:0/a-17:0) + Glycerol 3-phosphate => Cytidine monophosphate + PGP(i-14:0/a-17:0); catalyst: CDP-diacylglycerol--glycerol-3-phosphate 3-phosphatidyltransferase, mitochondrial (PGS1); EC 2.7.8.5
6. Water + PGP(i-14:0/a-17:0) => PG(i-14:0/a-17:0) + Phosphate; catalyst: Phosphatidylglycerophosphatase and protein-tyrosine phosphatase 1 (PTPMT1)
7. PG(i-14:0/a-17:0) + CDP-DG(a-17:0/a-25:0) => Cytidine monophosphate + CL(i-14:0/a-17:0/a-17:0/a-25:0); catalyst: Cardiolipin synthase (CRLS1)

Linked pathways
Glycolysis via Dihydroxyacetone phosphate

Proteins
Phosphatidate cytidylyltransferase 2 (CDS2, O95674); Cardiolipin synthase (CRLS1, Q9UJA2); CDP-diacylglycerol--glycerol-3-phosphate 3-phosphatidyltransferase, mitochondrial (PGS1, Q32NB8); Glycerol-3-phosphate acyltransferase 1, mitochondrial (GPAM, Q9HCL2); Glycerol-3-phosphate dehydrogenase [NAD(+)], cytoplasmic (GPD1, P21695); Phosphatidylglycerophosphatase and protein-tyrosine phosphatase 1 (PTPMT1, Q8WUK0); 1-acyl-sn-glycerol-3-phosphate acyltransferase epsilon (AGPAT5, Q9NUQ2)

Metabolites
Anteisoheptadecanoyl-CoA; CDP-DG(a-17:0/a-25:0); CDP-DG(i-14:0/a-17:0); CL(i-14:0/a-17:0/a-17:0/a-25:0); Coenzyme A; Cytidine monophosphate; Cytidine triphosphate; Dihydroxyacetone phosphate; Glycerol 3-phosphate; Hydrogen Ion; Isotetradecanoyl-CoA; LPA(i-14:0/0:0); NAD; NADH; PA(i-14:0/a-17:0); PG(i-14:0/a-17:0); PGP(i-14:0/a-17:0); Phosphate; Pyrophosphate; Water

References
PMID 16678169, PMID 21173190, PMID 22409430, PMID 18238778, PMID 16460752, PMID 24549054, PMID 7772607, PMID 14702039, PMID 17974005